AGORA2 Blautia nov ERR1022340: genome-scale metabolic model of Blautia nov ERR1022340 (version 2.01)
AGORA2 reconstructs the metabolism of human-associated microbes: drafts from KBase/ModelSEED refined with the DEMETER pipeline (Heinken et al. 2023, PMID 36658342).

The model has 1062 reactions, 974 metabolites and 755 genes. Metabolites by compartment: cytosol 861, extracellular space 113.

Subsystems (reactions, genes):
- Glycerophospholipid metabolism: 165, 24
- Exchange/demand reaction: 123, 124
- Transport, extracellular: 122, 117
- Fatty acid synthesis: 88, 7
- Cell wall biosynthesis: 38, 24
- Nucleotide interconversion: 38, 35
- Vitamin B12 metabolism: 25, 18
- Glycolysis/gluconeogenesis: 23, 34
- Pyrimidine synthesis: 23, 22
- Folate metabolism: 22, 21
- Valine, leucine, and isoleucine metabolism: 20, 15
- Pyruvate metabolism: 19, 27
- Starch and sucrose metabolism: 19, 14
- Peptide metabolism: 18, 4
- Pentose phosphate pathway: 16, 22
- NAD metabolism: 15, 10
- Arginine and proline metabolism: 14, 19
- Terpenoid backbone biosynthesis: 14, 10
- Methionine and cysteine metabolism: 13, 15
- Ubiquinone and other terpenoid-quinone biosynthesis: 13, 0
- Glycine, serine, alanine, and threonine metabolism: 13, 13
- Aminosugar metabolism: 11, 10
- Purine synthesis: 11, 9
- Histidine metabolism: 11, 11
- Phenylalanine metabolism: 10, 15
- Citric acid cycle: 10, 7
- Purine catabolism: 9, 11
- Thiamine metabolism: 9, 12
- Urea cycle: 8, 8
- CoA synthesis: 8, 9
- Alanine and aspartate metabolism: 8, 10
- Tryptophan metabolism: 8, 7
- Pyrimidine catabolism: 8, 6
- Vitamin B6 metabolism: 7, 4
- Lysine metabolism: 6, 8
- Reactions with no subsystem: 6, 17
- Wood-Ljungdahl Pathway: 6, 0
- Fructose and mannose metabolism: 6, 10
- Pentose and glucuronate interconversions: 5, 7
- Heme synthesis: 5, 5
- Galactose metabolism: 5, 11
- Plant polysaccharide degradation: 5, 6
- Glutamate metabolism: 5, 10
- Propanoate metabolism: 4, 6
- Nucleotide salvage pathway: 4, 3
- Cholesterol metabolism: 4, 3
- Glyoxylate and dicarboxylate metabolism: 4, 8
- Unassigned: 4, 5
- Beta-alanine metabolism: 3, 1
- Sulfur metabolism: 3, 7
- Vitamin B2 metabolism: 3, 5
- Tyrosine metabolism: 3, 6
- Butanoate metabolism: 2, 1
- Fatty acid oxidation: 2, 4
- Glutathione metabolism: 2, 4
- Biotin metabolism: 2, 5
- Nucleotide sugar metabolism: 2, 3
- Lipopolysaccharide biosynthesis: 2, 5
- tRNA Charging: 2, 2
- Benzoate degradation: 1, 3
- Tetrahydrobiopterin metabolism: 1, 1
- Squalene and cholesterol synthesis: 1, 2
- Oxidative phosphorylation: 1, 1
- Others: 1, 1
- Selenoamino acid metabolism: 1, 1
- Naphthalene degradation: 1, 1
- ROS detoxification: 1, 4